AGORA2 Staphylococcus aureus subsp aureus CIGC345D: Alanine and aspartate metabolism
Organism: Staphylococcus aureus subsp aureus CIGC345D
8 reactions and 10 genes.

1. L-alanine dehydrogenase (ALAD_L), EC 1.4.1.1
   L-alanine + Water + Nicotinamide adenine dinucleotide => proton + Nicotinamide adenine dinucleotide - reduced + Ammonium + Pyruvate  (cytosol)
   Genes: 931457.3.1863.peg or 931457.3.2127.peg

2. Alanine Racemase (ALAR), EC 5.1.1.1
   L-alanine <=> D-alanine  (cytosol)
   Genes: 931457.3.2478.peg
   Rhea 20252; KEGG R00401; MetaNetX MNXR95693

3. D-alanine--D-alanine ligase (EC 6.3.2.4) (ALAALA)
   2 D-alanine + ATP => ADP + D-Alanyl-D-alanine + proton + hydrogenphosphate  (cytosol)
   MetaNetX MNXR614

4. Argininosuccinate Lyase (ARGSL), EC 4.3.2.1
   N(omega)-(L-Arginino)succinate <=> L-arginine + Fumarate  (cytosol)
   Genes: 931457.3.1374_26.peg or 931457.3.2326_25.peg
   Rhea 24023; KEGG R01086; MetaNetX MNXR95948

5. Argininosuccinate Synthase (ARGSS), EC 6.3.4.5
   L-aspartate + ATP + L-citrulline => AMP + N(omega)-(L-Arginino)succinate + proton + Diphosphate  (cytosol)
   Genes: 931457.3.1375_23.peg
   Rhea 10935; KEGG R01954; MetaNetX MNXR95949

6. Asparagine Synthase (Glutamine-Hydrolysing) (ASNS1), EC 6.3.5.4
   L-aspartate + ATP + L-glutamine + Water => AMP + L-asparagine + L-glutamate + proton + Diphosphate  (cytosol)
   Rhea 12231; KEGG R00578; MetaNetX MNXR96059

7. L-Asparagine Amidohydrolase / Cyanoamino Acid Metabolism / Nitrogen Metabolism Ec:3.5.1.1 Ec:3.5.1.38 (r0127)
   L-asparagine + Water => L-aspartate + Ammonium  (cytosol)
   Genes: 931457.3.1902_15.peg
   MetaNetX MNXR81754

8. Aspartate Transaminase (ASPTA), EC 2.6.1.1
   2-Oxoglutarate + L-aspartate <=> L-glutamate + Oxaloacetate  (cytosol)
   Genes: 931457.3.2365.peg or 931457.3.935.peg or 931457.3.950.peg
   Rhea 21827; KEGG R00355; MetaNetX MNXR96079

Genes: 931457.3.1863.peg, 931457.3.2127.peg, 931457.3.2478.peg, 931457.3.1374_26.peg, 931457.3.2326_25.peg, 931457.3.1375_23.peg, 931457.3.2365.peg, 931457.3.935.peg, 931457.3.950.peg, 931457.3.1902_15.peg